fatty acid elongation -- saturated in [Clostridium] innocuum
Subsystem of I46 (AGStecher/OMM12-Resource), a genome-scale metabolic model of [Clostridium] innocuum. It holds 50 reactions and 4 genes.

reaction | equation | compartment | EC | gene rule | PMID
Dodecanoyl-[acyl-carrier protein]:malonyl-CoA C-acyltransferase(decarboxylating, oxoacyl- and enoyl-reducing) | H+ + NADH + (2E)-Dodecenoyl-[acp] -> NAD + Dodecanoyl-ACP | cytosol | 1.3.1.9 | QQR25550_1 or QQR25551_1 or QQR25554_1 | -
dodecanoyl-[acyl-carrier-protein]:malonyl-[acyl-carrier-protein] C-acyltransferase (decarboxylating) | H+ + Dodecanoyl-ACP + Malonyl-acyl-carrierprotein- -> CO2 + 3-oxotetradecanoyl-acp + ACP | cytosol | 2.3.1.179, 2.3.1.41 | QQR25550_1 or QQR25554_1 or QQR25555_1 | -
(3R)-3-Hydroxybutanoyl-[acyl-carrier-protein] hydro-lyase | (R)-3-Hydroxybutanoyl-[acyl-carrier protein] -> H2O + But-2-enoyl-[acyl-carrier protein] | cytosol | 4.2.1.59, 4.2.1.58, 4.2.1.60, 4.2.1.61 | - | -
Butyryl-[acyl-carrier protein]:malonyl-CoA C-acyltransferase(decarboxylating, oxoacyl- and enoyl-reducing) | H+ + NADH + But-2-enoyl-[acyl-carrier protein] -> NAD + Butyryl-ACP | cytosol | 1.3.1.9 | QQR25550_1 or QQR25551_1 or QQR25554_1 | -
butyryl-[acyl-carrier protein]:malonyl-[acyl-carrier-protein] C-acyltransferase (decarboxylating) | H+ + Butyryl-ACP + Malonyl-acyl-carrierprotein- -> CO2 + 3-Oxohexanoyl-[acp] + ACP | cytosol | 2.3.1.179, 2.3.1.41 | QQR25550_1 or QQR25554_1 or QQR25555_1 | -
3-hydroxyacyl-[acyl-carrier-protein] dehydratase (n-C4:0) | (R)-3-Hydroxyacyl-[acyl-carrier protein] <-> H2O + But-2-enoyl-[acyl-carrier protein] | cytosol | 4.2.1.59, 4.2.1.58, 4.2.1.60, 4.2.1.61 | - | -
(3R)-3-Hydroxybutanoyl-[acyl-carrier-protein] hydro-lyase | D-3-Hydroxyhexanoyl-[acp] <-> H2O + (2E)-Hexenoyl-[acp] | cytosol | 2.3.1.86 | QQR25550_1 or QQR25554_1 | -
Hexanoyl-[acyl-carrier protein]:malonyl-CoA C-acyltransferase(decarboxylating, oxoacyl- and enoyl-reducing) | H+ + NADH + (2E)-Hexenoyl-[acp] -> NAD + Hexanoyl-ACP | cytosol | 1.3.1.9 | QQR25550_1 or QQR25551_1 or QQR25554_1 | -
hexanoyl-[acyl-carrier protein]:malonyl-[acyl-carrier-protein] C-acyltransferase (decarboxylating) | H+ + Hexanoyl-ACP + Malonyl-acyl-carrierprotein- -> CO2 + 3-oxooctanoyl-acp + ACP | cytosol | 2.3.1.179, 2.3.1.41 | QQR25550_1 or QQR25554_1 or QQR25555_1 | -
Hexanoyl-[acyl-carrier protein]:oxoacyl- and enoyl-reducing and thioester-hydrolysing) | H+ + NADPH + (2E)-Hexenoyl-[acp] -> NADP + Hexanoyl-ACP | cytosol | 2.3.1.86, 2.3.1.85 | QQR25551_1 or QQR25554_1 | -
(3R)-3-Hydroxypalmitoyl-[acyl-carrier-protein] hydro-lyase | R-3-hydroxypalmitoyl-acyl-carrierprotein- <-> H2O + (2E)-Hexadecenoyl-[acp] | cytosol | 2.3.1.86 | QQR25550_1 or QQR25554_1 | -
Hexadecanoyl-[acyl-carrier protein]:malonyl-CoA C-acyltransferase(decarboxylating, oxoacyl- and enoyl-reducing) | H+ + NADH + (2E)-Hexadecenoyl-[acp] -> NAD + hexadecanoyl-acp | cytosol | 1.3.1.9 | QQR25550_1 or QQR25551_1 or QQR25554_1 | -
trans hexadecenoyl-[acp] reductase | H+ + NADH + (2E)-Hexadecenoyl-[acp] -> NAD + Palmitoyl-ACP | cytosol | 1.3.1.9 | QQR25551_1 | -
3-oxoacyl-[acyl-carrier-protein] synthase (n-C18:0) | H+ + Malonyl-acyl-carrierprotein- + Palmitoyl-ACP -> CO2 + ACP + 3-Oxooctadecanoyl-[acyl-carrier protein] | cytosol | 2.3.1.179, 2.3.1.41 | QQR25555_1 | -
trans hexadecenoyl-[acp] reductase (NADPH, B-specific) | H+ + NADPH + (2E)-Hexadecenoyl-[acp] <-> NADP + Palmitoyl-ACP | cytosol | 1.3.1.10, 1.3.1.104, 1.3.1.39 | QQR25551_1 | -
(3R)-3-Hydroxybutanoyl-[acyl-carrier-protein] hydro-lyase | (R)-3-Hydroxydecanoyl-[acyl-carrier protein] <-> H2O + (2E)-Decenoyl-[acp] | cytosol | 2.3.1.86 | QQR25550_1 or QQR25554_1 | -
Decanoyl-[acyl-carrier protein]:malonyl-CoA C-acyltransferase(decarboxylating, oxoacyl- and enoyl-reducing) | H+ + NADH + (2E)-Decenoyl-[acp] -> NAD + Decanoyl-ACP | cytosol | 1.3.1.9 | QQR25550_1 or QQR25551_1 or QQR25554_1 | -
Decanoyl-[acyl-carrier protein]:malonyl-[acyl-carrier-protein] C-acyltransferase (decarboxylating) | H+ + Decanoyl-ACP + Malonyl-acyl-carrierprotein- -> CO2 + 3-oxododecanoyl-acp + ACP | cytosol | 2.3.1.179, 2.3.1.41 | QQR25550_1 or QQR25554_1 or QQR25555_1 | -
(3R)-3-Hydroxybutanoyl-[acyl-carrier-protein] hydro-lyase | (R)-3-Hydroxyoctanoyl-[acyl-carrier protein] -> H2O + (2E)-Octenoyl-[acp] | cytosol | 2.3.1.86 | QQR25550_1 or QQR25554_1 | -
Octanoyl-[acyl-carrier protein]:malonyl-CoA C-acyltransferase(decarboxylating, oxoacyl- and enoyl-reducing) | H+ + NADH + (2E)-Octenoyl-[acp] -> NAD + Octanoyl-ACP | cytosol | 1.3.1.9 | QQR25550_1 or QQR25551_1 or QQR25554_1 | -
Octanoyl-[acyl-carrier protein]:malonyl-[acyl-carrier-protein] C-acyltransferase (decarboxylating) | H+ + Octanoyl-ACP + Malonyl-acyl-carrierprotein- -> CO2 + 3-oxodecanoyl-acp + ACP | cytosol | 2.3.1.179, 2.3.1.41 | QQR25550_1 or QQR25554_1 or QQR25555_1 | -
Octanoyl-[acyl-carrier protein]:malonyl-CoA C-acyltransferase(decarboxylating, oxoacyl- and enoyl-reducing and thioester-hydrolysing) | H+ + NADPH + (2E)-Octenoyl-[acp] -> NADP + Octanoyl-ACP | cytosol | 2.3.1.86, 2.3.1.85 | QQR25551_1 or QQR25554_1 | -
(3R)-3-Hydroxypalmitoyl-[acyl-carrier-protein] hydro-lyase | HMA <-> H2O + (2E)-Tetradecenoyl-[acp] | cytosol | 2.3.1.86 | QQR25550_1 or QQR25554_1 | -
Tetradecanoyl-[acyl-carrier protein]:malonyl-CoA C-acyltransferase(decarboxylating, oxoacyl- and enoyl-reducing) | H+ + NADH + (2E)-Tetradecenoyl-[acp] -> NAD + Myristoyl-ACP | cytosol | 1.3.1.9 | QQR25550_1 or QQR25551_1 or QQR25554_1 | -
Tetradecanoyl-[acyl-carrier protein]:malonyl-[acyl-carrier-protein] C-acyltransferase (decarboxylating) | H+ + Myristoyl-ACP + Malonyl-acyl-carrierprotein- -> CO2 + 3-oxohexadecanoyl-acp + ACP | cytosol | 2.3.1.179, 2.3.1.41 | QQR25550_1 or QQR25554_1 or QQR25555_1 | -
Dodecanoyl-[acyl-carrier protein]: malonyl-CoA C-acyltransferase(decarboxylating, oxoacyl- and enoyl-reducing and thioester-hydrolysing) | H+ + NADPH + (2E)-Dodecenoyl-[acp] -> NADP + Dodecanoyl-ACP | cytosol | 2.3.1.86, 2.3.1.85 | QQR25551_1 or QQR25554_1 | -
acyl-[acyl-carrier-protein]:NAD+ oxidoreductase | H+ + NADH + trans-2,3-Dehydroacyl-[acyl-carrier protein] -> NAD + Acyl-[acyl-carrier protein] | cytosol | 1.3.1.9 | QQR25551_1 | -
Acyl-[acyl-carrier protein]:NADP+ oxidoreductase (A-specific) | H+ + NADPH + trans-2,3-Dehydroacyl-[acyl-carrier protein] -> NADP + Acyl-[acyl-carrier protein] | cytosol | 1.3.1.10, 1.3.1.104, 1.3.1.39 | QQR25551_1 | -
(3R)-3-Hydroxypalmitoyl-[acyl-carrier protein] hydro-lyase | R-3-hydroxypalmitoyl-acyl-carrierprotein- <-> H2O + 2-Hexadecenoyl-[acyl-carrier protein] | cytosol | 4.2.1.59, 4.2.1.58, 4.2.1.60, 4.2.1.61 | - | -
rxn07579 | H+ + NADH + (2E)-Octadecenoyl-[acp] -> NAD + Stearoyl-[acyl-carrier protein] | cytosol | 1.3.1.9 | QQR25551_1 | -
3-hydroxyacyl-[acyl-carrier-protein] dehydratase (n-C12:1) | (R)-3-hydroxy-cis-dodec-5-enoyl-[acyl-carrier protein] -> H2O + trans-3-cis-5-dodecenoyl-[acyl-carrier protein] | cytosol | 4.2.1.59, 4.2.1.58, 4.2.1.60, 4.2.1.61 | - | -
enoyl-[acyl-carrier-protein] reductase (NADH) (n-C12:1) | H+ + NADH + trans-3-cis-5-dodecenoyl-[acyl-carrier protein] <-> NAD + cis-dodec-5-enoyl-[acyl-carrier protein] | cytosol | 1.3.1.9 | QQR25551_1 | -
3-oxoacyl-[acyl-carrier-protein] synthase (n-C14:1) | H+ + Malonyl-acyl-carrierprotein- + cis-dodec-5-enoyl-[acyl-carrier protein] -> CO2 + ACP + 3-oxo-cis-myristol-7-eoyl-[acyl-carrier protein] | cytosol | 2.3.1.179, 2.3.1.41 | QQR25555_1 | -
3-hydroxyacyl-[acyl-carrier-protein] dehydratase (n-C14:1) | (R)-3-hydroxy-cis-myristol-7-eoyl-[acyl-carrier protein] -> H2O + trans-3-cis-7-myristoleoyl-[acyl-carrier protein] | cytosol | 4.2.1.59, 4.2.1.58, 4.2.1.60, 4.2.1.61 | - | -
enoyl-[acyl-carrier-protein] reductase (NADH) (n-C14:1) | H+ + NADH + trans-3-cis-7-myristoleoyl-[acyl-carrier protein] <-> NAD + Tetradecenoyl-ACP | cytosol | 1.3.1.9 | QQR25551_1 | -
3-oxoacyl-[acyl-carrier-protein] synthase (n-C16:1) | H+ + Malonyl-acyl-carrierprotein- + Tetradecenoyl-ACP -> CO2 + ACP + 3-oxo-cis-palm-9-eoyl-[acyl-carrier protein] | cytosol | 2.3.1.179, 2.3.1.41 | QQR25555_1 | -
3-hydroxyacyl-[acyl-carrier-protein] dehydratase (n-C16:1) | (R)-3-hydroxy-cis-palm-9-eoyl-[acyl-carrier protein] -> H2O + trans-3-cis-9-palmitoleoyl-[acyl-carrier protein] | cytosol | 4.2.1.59, 4.2.1.58, 4.2.1.60, 4.2.1.61 | - | -
enoyl-[acyl-carrier-protein] reductase (NADH) (n-C16:1) | H+ + NADH + trans-3-cis-9-palmitoleoyl-[acyl-carrier protein] <-> NAD + Hexadecenoyl-ACP | cytosol | 1.3.1.9 | QQR25551_1 | -
3-oxoacyl-[acyl-carrier-protein] synthase (n-C18:1) | H+ + Malonyl-acyl-carrierprotein- + Hexadecenoyl-ACP -> CO2 + ACP + 3-oxo-cis-vacc-11-enoyl-[acyl-carrier protein] | cytosol | 2.3.1.179, 2.3.1.41 | QQR25555_1 | -
3-hydroxyacyl-[acyl-carrier-protein] dehydratase (n-C18:0) | R-3-Hydroxyoctadecanoyl-acyl-carrierprotein- -> H2O + trans-octadec-2-enoyl-[acyl-carrier protein] | cytosol | 4.2.1.59, 4.2.1.58, 4.2.1.60, 4.2.1.61 | - | -
3-hydroxyacyl-[acyl-carrier-protein] dehydratase (n-C18:1) | (R)-3-hydroxy-cis-vacc-11-enoyl-[acyl-carrier protein] -> H2O + trans-3-cis-11-vacceoyl-[acyl-carrier protein] | cytosol | 4.2.1.59, 4.2.1.58, 4.2.1.60, 4.2.1.61 | - | -
enoyl-[acyl-carrier-protein] reductase (NADH) (n-C18:1) | H+ + NADH + trans-3-cis-11-vacceoyl-[acyl-carrier protein] <-> NAD + Octadecenoyl-ACP | cytosol | 1.3.1.9 | QQR25551_1 | -
3-oxoacyl-[acyl-carrier-protein] synthase (n-C12:1) | H+ + Malonyl-acyl-carrierprotein- + cis-dec-3-enoyl-[acyl-carrier protein] -> CO2 + ACP + 3-oxo-cis-dodec-5-enoyl-[acyl-carrier protein] | cytosol | 2.3.1.179, 2.3.1.41 | QQR25555_1 | -
b-ketoacyl synthetase (Iso-C14:0) | 12 H+ + 8 NADPH + 4 Malonyl-acyl-carrierprotein- + Iso-C6:0 ACP -> 4 H2O + 4 CO2 + 8 NADP + 4 ACP + Iso-C14:0 ACP | cytosol | 2.3.1.179, 2.3.1.41 | QQR25555_1 | -
b-ketoacyl synthetase (Iso-C15:0) | 12 H+ + 8 NADPH + 4 Malonyl-acyl-carrierprotein- + Iso-C7:0 ACP -> 4 H2O + 4 CO2 + 8 NADP + 4 ACP + iso-C15:0 ACP | cytosol | 2.3.1.179, 2.3.1.41 | QQR25555_1 | -
b-ketoacyl synthetase (C15:0) | 15 H+ + 10 NADPH + 5 Malonyl-acyl-carrierprotein- + Fatty Acid (n-C5:0 ACP) -> 5 H2O + 5 CO2 + 10 NADP + 5 ACP + pentadecanoyl-ACP (n-C15:0ACP) | cytosol | 2.3.1.179, 2.3.1.41 | QQR25555_1 | -
b-ketoacyl synthetase (Iso-C16:0) | 15 H+ + 10 NADPH + 5 Malonyl-acyl-carrierprotein- + Iso-C6:0 ACP -> 5 H2O + 5 CO2 + 10 NADP + 5 ACP + Iso-C16:0 ACP | cytosol | 2.3.1.179, 2.3.1.41 | QQR25555_1 | -
b-ketoacyl synthetase (C17:0) | 18 H+ + 12 NADPH + 6 Malonyl-acyl-carrierprotein- + Fatty Acid (n-C5:0 ACP) -> 6 H2O + 6 CO2 + 12 NADP + 6 ACP + heptadecanoyl-ACP (n-C17:0ACP) | cytosol | 2.3.1.179, 2.3.1.41 | QQR25555_1 | -
MALONYL-ACPDECARBOX-RXN | H+ + Malonyl-acyl-carrierprotein- -> CO2 + Acetyl-ACP | cytosol | 2.3.1.179, 2.3.1.41 | QQR25555_1 | -
Acyl-[acyl-carrier-protein]:malonyl-[acyl-carrier-protein] C-acyltransferase (decarboxylating) | H+ + Malonyl-acyl-carrierprotein- + Acetyl-ACP -> CO2 + Acetoacetyl-ACP + ACP | cytosol | 2.3.1.179, 2.3.1.41 | QQR25550_1 or QQR25554_1 or QQR25555_1 | -